AGORA2 Streptococcus mitis SK1080: Reactions with no subsystem
Organism: Streptococcus mitis SK1080
12 reactions and 11 genes.

1. ATP synthase (four protons for one ATP), EC 3.6.3.14
   ADP [cytosol] + 4 H+ [extracellular space] + phosphate [cytosol] → ATP [cytosol] + H2O [cytosol] + 3 H+ [cytosol]
   Genes: unknown genes and HMPREF9957_RS10690 and unknown gene and HMPREF9957_RS10680 and HMPREF9957_RS10675 and HMPREF9957_RS10695 and HMPREF9957_RS10685

2. Fe2 NAD oxidoreductase
   2 Fe2+ + H+ + NAD+ ⇌ 2 Fe3+ + NADH  (cytosol)
   Genes: HMPREF9957_RS09735

3. bio1
   0.0079397 10-Formyltetrahydrofolate + 0.0079397 2-Demethylmenaquinone 8 + 0.0079397 5-Methyltetrahydrofolate + 0.0079397 acyl carrier protein + 0.0018061 Peptidoglycan polymer (n subunits) + 0.0079397 Adenosylcobalamin + 0.0018061 Anteisoheptadecanoyllipoteichoic acid (n=24), linked, unsubstituted + 0.0018061 Anteisoheptadecanoyllipoteichoic acid (n=24), linked, N-acetyl-D-glucosamine + 0.0018061 Anteisoheptadecanoyllipoteichoic acid (n=24), linked, D-alanine substituted + 0.0018061 Anteisoheptadecanoyllipoteichoic acid (n=24), linked, glucose substituted + 0.26756 L-alanine + 0.0079397 S-Adenosyl-L-methionine + 0.1934 L-arginine + 0.14833 L-asparagine + 0.14833 L-aspartate + 41.2914 ATP + 0.0079397 calcium(2+) + 0.0079397 Chloride + 0.0085871 cardiolipin (tetraoctadecanoyl, n-C18:0) + 0.0085871 cardiolipin (14-methyl-hexadecanoyl, anteiso-C17) + 0.0085871 cardiolipin (15-methyl-hexadecanoyl, iso-C17) + 0.0079397 CoA + 0.0079397 Co2+ + 0.026124 CTP + 0.0079397 Cu2+ + 0.056954 L-cysteine + 0.016045 dATP + 0.010831 dCTP + 0.010831 dGTP + DNA replication + 0.016045 dTTP + 0.0079397 FAD + 0.0079397 Fe2+ + 0.0079397 Fe3+ + 0.261 L-glutamine + 0.261 L-glutamate + 0.40933 Glycine + 0.0018061 glycerol teichoic acid (n=45), linked, unsubstituted + 0.0018061 glycerol teichoic acid (n=45), linked, D-ala substituted + 0.0018061 glycerol teichoic acid (n=45), linked, glucose substituted + 0.0079397 Reduced glutathione + 0.042403 GTP + 41.257 H+ + 0.081948 L-histidine + 0.0018061 Isoheptadecanoyllipoteichoic acid (n=24), linked, unsubstituted + 0.0018061 Isoheptadecanoyllipoteichoic acid (n=24), linked, N-acetyl-D-glucosamine + 0.0018061 Isoheptadecanoyllipoteichoic acid (n=24), linked, D-alanine substituted + 0.0018061 Isoheptadecanoyllipoteichoic acid (n=24), linked, glucose substituted + 0.27043 L-isoleucine + 0.0079397 potassium + 0.34746 L-leucine + 0.3237 L-lysine + 0.1135 L-methionine + 0.0079397 magnesium + 0.0079397 Mn2+ + 0.0079397 Menaquinone 8 + 0.0079397 NAD+ + 0.0079397 NADP+ + 0.0085871 phosphatidylethanolamine (dioctadecanoyl, n-C18:0) + 0.0085871 Phosphatidylethanolamine (14-methyl-hexadecanoyl, anteiso-C17) + 0.0085871 Phosphatidylethanolamine (15-methyl-hexadecanoyl, iso-C17) + 0.0085871 Phosphatidylglycerol (dioctadecanoyl, n-C18:0) + 0.0085871 Phosphatidylglycerol (14-methyl-hexadecanoyl, anteiso-C17) + 0.0085871 Phosphatidylglycerol (15-methyl-hexadecanoyl, iso-C17) + 0.17619 L-phenylalanine + 0.0079397 Protoheme + 0.16103 L-proline + Protein biosynthesis + 0.0079397 Putrescine + 0.0079397 Pyridoxal 5-phosphate + 0.0079397 Ubiquinone-8 + 0.0079397 Riboflavin + RNA transcription + 0.21675 L-serine + 0.0079397 Siroheme + 0.0079397 sulfate + 0.0079397 Spermidine + 0.0018061 Stearoyllipoteichoic acid (n=24), linked, unsubstituted + 0.0018061 Stearoyllipoteichoic acid (n=24), linked, N-acetyl-D-glucosamine + 0.0018061 Stearoyllipoteichoic acid (n=24), linked, D-alanine substituted + 0.0018061 Stearoyllipoteichoic acid (n=24), linked, glucose substituted + 0.0018061 minor teichoic acid (acetylgalactosamine glucose phosphate, n=30) + 0.0079397 5,6,7,8-Tetrahydrofolate + 0.0079397 Thiamine diphosphate + 0.18684 L-threonine + 0.054496 L-tryptophan + 0.11104 L-tyrosine + 0.0018061 Undecaprenyl diphosphate + 0.028225 UTP + 0.30772 L-valine + 0.0079397 Zinc → 0.0072242 Peptidoglycan polymer (n-1 subunits) + 41.257 ADP + 0.0079397 apoprotein + Produced biomass + 0.0079397 Cobinamide + 0.0079397 5,6-Dimethylbenzimidazole + 45.354 H2O + 41.2491 phosphate + 0.1849 Diphosphate  (cytosol)

4. flavin reductase (NAD), EC 1.5.1.36, 1.5.1.41
   H+ + NADH + Riboflavin → NAD+ + Reduced riboflavin  (cytosol)
   Genes: HMPREF9957_RS07605

5. ferredoxin oxidoreductase, EC 1.18.1.2
   Reduced ferredoxin + NADP+ ⇌ Oxidized ferredoxin + H+ + NADPH  (cytosol)
   Genes: WP_000080995.1

6. NADH dehydrogenase (menaquinone-8 & 0 protons), EC 1.6.5.3
   H+ + Menaquinone 8 + NADH → Menaquinol 8 + NAD+  (cytosol)
   Genes: WP_000259257.1

7. NADH dehydrogenase (ubiquinone-8 ), EC 1.6.5.3
   H+ + NADH + Ubiquinone-8 → NAD+ + Ubiquinol-8  (cytosol)
   Genes: WP_000259257.1

8. NADH dehydrogenase (ubiquinone-8 & 3.5 protons), EC 1.6.5.3
   4.5 H+ [cytosol] + NADH [cytosol] + Ubiquinone-8 [cytosol] → 3.5 H+ [extracellular space] + NAD+ [cytosol] + Ubiquinol-8 [cytosol]
   Genes: WP_000036780.1

9. NADH dehydrogenase (menaquinone-8 & 2 protons), EC 1.6.5.3
   3 H+ [cytosol] + Menaquinone 8 [cytosol] + NADH [cytosol] → 2 H+ [extracellular space] + Menaquinol 8 [cytosol] + NAD+ [cytosol]
   Genes: WP_000036780.1

10. NADH dehydrogenase (demethylmenaquinone-8 & 2.8 protons), EC 1.6.5.3
   2-Demethylmenaquinone 8 [cytosol] + 3.8 H+ [cytosol] + NADH [cytosol] → 2-Demethylmenaquinol 8 [cytosol] + 2.8 H+ [extracellular space] + NAD+ [cytosol]
   Genes: WP_000036780.1

11. NADH dehydrogenase (demethylmenaquinone-8 & 0 protons), EC 1.6.5.3
   2-Demethylmenaquinone 8 + H+ + NADH → 2-Demethylmenaquinol 8 + NAD+  (cytosol)
   Genes: WP_000259257.1

12. sn-glycerol 3-phosphate:quinone oxidoreductase
   Glycerol 3-phosphate + Chinone ⇌ Dihydroxyacetone phosphate + Hydroquinone  (cytosol)
   Genes: WP_000415113.1